KBase model GCF_000093165.1: Glycine, serine and threonine metabolism
Organism: Blattabacterium sp. (Periplaneta americana) str. BPLAN
16 reactions and 14 genes.
The model file names no subsystems; reactions are grouped by the subsystem or pathway that their identifiers have in BiGG, VMH, KEGG or MetaCyc, so a group may be only a fragment of its pathway.

1. ATP:L-aspartate 4-phosphotransferase (rxn00337_c0), EC 2.7.2.4
   ATP + L-Aspartate <-> ADP + 4-Phospho-L-aspartate  (cytosol)
   Genes: BPLAN_RS00695
   KEGG R00480

2. L-Aspartate-4-semialdehyde:NADP+ oxidoreductase (phosphorylating) (rxn01643_c0), EC 1.2.1.11
   NADPH + H+ + 4-Phospho-L-aspartate -> NADP + Phosphate + L-Aspartate4-semialdehyde  (cytosol)
   Genes: BPLAN_RS01725
   KEGG R02291

3. L-Homoserine:NAD+ oxidoreductase (rxn01301_c0), EC 1.1.1.3
   NAD + L-Homoserine <-> NADH + H+ + L-Aspartate4-semialdehyde  (cytosol)
   Genes: BPLAN_RS00695
   KEGG R01773

4. L-Homoserine:NADP+ oxidoreductase (rxn01302_c0), EC 1.1.1.3
   NADP + L-Homoserine <-> NADPH + H+ + L-Aspartate4-semialdehyde  (cytosol)
   Genes: BPLAN_RS00695
   KEGG R01775

5. ATP:L-homoserine O-phosphotransferase (rxn01300_c0), EC 2.7.1.39
   ATP + L-Homoserine <-> ADP + H+ + O-Phospho-L-homoserine  (cytosol)
   Genes: BPLAN_RS00700
   KEGG R01771

6. O-phospho-L-homoserine phosphate-lyase (adding water;L-threonine-forming) (rxn01069_c0), EC 4.2.3.1, 4.2.99.2
   H2O + O-Phospho-L-homoserine -> Phosphate + L-Threonine  (cytosol)
   Genes: BPLAN_RS00705
   KEGG R01466

7. L-threonine ammonia-lyase (2-oxobutanoate-forming) (rxn00737_c0), EC 4.3.1.19
   L-Threonine -> NH3 + 2-Oxobutyrate  (cytosol)
   Genes: BPLAN_RS00440
   KEGG R00996

8. 3-Phospho-D-glycerate:NAD+ 2-oxidoreductase (rxn01101_c0), EC 1.1.1.95
   NAD + 3-Phosphoglycerate <-> NADH + H+ + 3-Phosphonooxypyruvate  (cytosol)
   Genes: BPLAN_RS01805
   KEGG R01513

9. 3-Phosphoserine:2-oxoglutarate aminotransferase (rxn02914_c0), EC 2.6.1.52
   2-Oxoglutarate + phosphoserine <-> L-Glutamate + 3-Phosphonooxypyruvate  (cytosol)
   Genes: BPLAN_RS01065
   KEGG R04173

10. L-cystathionine cysteine-lyase (deaminating; 2-oxobutanoate-forming) (rxn00742_c0), EC 4.4.1.1
   H2O + Cystathionine -> NH3 + L-Cysteine + 2-Oxobutyrate  (cytosol)
   Genes: BPLAN_RS00365
   KEGG R01001

11. O-phospho-L-serine phosphohydrolase (rxn00420_c0), EC 3.1.3.3
   H2O + phosphoserine -> Phosphate + L-Serine  (cytosol)
   KEGG R00582

12. L-serine hydro-lyase [adding 1-C-(indol-3-yl)glycerol 3-phosphate; L-tryptophan and glyceraldehyde-3-phosphate-forming] (rxn01964_c0), EC 4.2.1.20
   L-Serine + Indoleglycerol phosphate -> H2O + L-Tryptophan + Glyceraldehyde3-phosphate  (cytosol)
   Genes: BPLAN_RS01075 and BPLAN_RS01080
   KEGG R02722

13. 5,10-Methylenetetrahydrofolate:glycine hydroxymethyltransferase (rxn00692_c0), EC 2.1.2.1
   L-Serine + Tetrahydrofolate -> H2O + Glycine + 5-10-Methylenetetrahydrofolate  (cytosol)
   KEGG R00945

14. glycine:lipoylprotein oxidoreductase (decarboxylating and acceptor-aminomethylating) (rxn06377_c0), EC 1.4.4.2
   Glycine + H+ + Lipoylprotein -> CO2 + S-Aminomethyldihydrolipoylprotein  (cytosol)
   Genes: BPLAN_RS00125
   KEGG R03425

15. S-aminomethyldihydrolipoylprotein:(6S)-tetrahydrofolate aminomethyltransferase (ammonia-forming) (rxn06600_c0), EC 2.1.2.10
   Tetrahydrofolate + S-Aminomethyldihydrolipoylprotein -> NH3 + 5-10-Methylenetetrahydrofolate + Dihydrolipolprotein  (cytosol)
   Genes: BPLAN_RS02260 and BPLAN_RS01120
   KEGG R04125

16. dihydrolipoylprotein:NAD+ oxidoreductase (rxn06493_c0), EC 1.8.1.4
   NAD + Dihydrolipolprotein <-> NADH + H+ + Lipoylprotein  (cytosol)
   Genes: BPLAN_RS02130 or (BPLAN_RS00125 and BPLAN_RS01120) or BPLAN_RS01120
   KEGG R03815

Genes: BPLAN_RS02130, BPLAN_RS00125, BPLAN_RS01120, BPLAN_RS00695, BPLAN_RS01725, BPLAN_RS00440, BPLAN_RS00700, BPLAN_RS00705, BPLAN_RS01805, BPLAN_RS02260, BPLAN_RS00365, BPLAN_RS01075, BPLAN_RS01080, BPLAN_RS01065